A KEGG organism pathway
Organism: Bordetella sp. J329 (Prokaryotes > Bacteria > Betaproteobacteria > Bordetella)
Derived from the reference map by orthology, which does not show that the pathway is active here.

Reaction sequence 1:
1) 3-Phospho-D-glycerate => 3-Phosphonooxypyruvate. 3-Phospho-D-glycerate + NAD+ <=> 3-Phosphonooxypyruvate + NADH + H+ (R01513, EC 1.1.1.95). Catalysed by D-3-phosphoglycerate dehydrogenase / 2-oxoglutarate reductase: CBF45_15335.
2) 3-Phosphonooxypyruvate => O-Phospho-L-serine. O-Phospho-L-serine + 2-Oxoglutarate <=> 3-Phosphonooxypyruvate + L-Glutamate (R04173, EC 2.6.1.52). Catalysed by phosphoserine aminotransferase: CBF45_12090, CBF45_14795.
3) O-Phospho-L-serine => L-Serine. O-Phospho-L-serine + H2O <=> L-Serine + Orthophosphate (R00582, EC 3.1.3.3). Catalysed by phosphoserine phosphatase: CBF45_14060.

Reaction sequence 2 (genes listed for only part of it):
1) Glycine => L-Serine. 5,10-Methylenetetrahydrofolate + Glycine + H2O <=> Tetrahydrofolate + L-Serine (R00945, EC 2.1.2.1). Catalysed by glycine hydroxymethyltransferase: glyA (CBF45_00840), glyA (CBF45_14820).
2) L-Serine => Hydroxypyruvate. Reaction R00588. No gene is listed for this step.
3) Hydroxypyruvate => D-Glycerate. Reaction R01388. No gene is listed for this step.
4) D-Glycerate => 2-Phospho-D-glycerate. D-Glycerate + ATP <=> 2-Phospho-D-glycerate + ADP (R08572, EC 2.7.1.165). Catalysed by glycerate 2-kinase: CBF45_15255.
5) 2-Phospho-D-glycerate <=> Phosphoenolpyruvate. 2-Phospho-D-glycerate <=> Phosphoenolpyruvate + H2O (R00658, EC 4.2.1.11). Catalysed by enolase 1/2/3: CBF45_13420.
6) Phosphoenolpyruvate => Oxaloacetate. Orthophosphate + Oxaloacetate <=> H2O + Phosphoenolpyruvate + CO2 (R00345, EC 4.1.1.31). Catalysed by phosphoenolpyruvate carboxylase: CBF45_08130.
7) Oxaloacetate => (S)-Malate. (S)-Malate + NAD+ <=> Oxaloacetate + NADH + H+ (R00342, EC 1.1.1.37). Catalysed by malate dehydrogenase: CBF45_10325.
8) (S)-Malate => L-Malyl-CoA. Reaction R01256. No gene is listed for this step.
9) L-Malyl-CoA => Glyoxylate. Reaction R00473. No gene is listed for this step.
10) Glyoxylate => Glycine. Reaction R00588. No gene is listed for this step.

Further reactions:
  Acetate <=> Acetyl phosphate. ATP + Acetate <=> ADP + Acetyl phosphate (R00315, EC 2.7.2.1). Catalysed by acetate kinase: CBF45_09770.
  Acetyl phosphate <=> Acetyl-CoA. Acetyl-CoA + Orthophosphate <=> CoA + Acetyl phosphate (R00230, EC 2.3.1.8). Catalysed by phosphate acetyltransferase: CBF45_09775.
  Acetate <=> Acetyl-CoA. ATP + Acetate + CoA <=> AMP + Diphosphate + Acetyl-CoA (R00235, EC 6.2.1.1). Catalysed by acetyl-CoA synthetase: CBF45_01590, CBF45_13370.
  (2R)-3-Sulfolactate => 3-Sulfopyruvate. (2R)-3-Sulfolactate + NAD+ <=> 3-Sulfopyruvate + NADH + H+ (R07136, EC 1.1.1.37). Catalysed by malate dehydrogenase: CBF45_10325.
  Glycerone phosphate <=> D-Fructose 1,6-bisphosphate. D-Fructose 1,6-bisphosphate <=> Glycerone phosphate + D-Glyceraldehyde 3-phosphate (R01068, EC 4.1.2.13). Catalysed by fructose-bisphosphate aldolase, class I: CBF45_11985.
  D-Fructose 1,6-bisphosphate => D-Fructose 6-phosphate. D-Fructose 1,6-bisphosphate + H2O <=> D-Fructose 6-phosphate + Orthophosphate (R00762, EC 3.1.3.11). Catalysed by fructose-1,6-bisphosphatase I: CBF45_04650.
  L-Serine => 5,10-Methylenetetrahydromethanopterin. L-Serine + 5,6,7,8-Tetrahydromethanopterin <=> 5,10-Methylenetetrahydromethanopterin + Glycine + H2O (R09099, EC 2.1.2.1). Catalysed by glycine hydroxymethyltransferase: glyA.
  2-Phospho-D-glycerate <=> 3-Phospho-D-glycerate (R01518, EC 5.4.2.11). Catalysed by 2,3-bisphosphoglycerate-dependent phosphoglycerate mutase: gpmA (CBF45_01050).
  Pyruvate => Phosphoenolpyruvate. ATP + Pyruvate + H2O <=> AMP + Phosphoenolpyruvate + Orthophosphate (R00199, EC 2.7.9.2). Catalysed by pyruvate, water dikinase: CBF45_08510.
  S-(Hydroxymethyl)glutathione => S-Formylglutathione. S-(Hydroxymethyl)glutathione + NAD+ <=> S-Formylglutathione + NADH + H+ (R06983, EC 1.1.1.284). Catalysed by S-(hydroxymethyl)glutathione dehydrogenase / alcohol dehydrogenase: CBF45_01815.
  S-Formylglutathione => Formate. S-Formylglutathione + H2O <=> Formate + Glutathione (R00527, EC 3.1.2.12). Catalysed by S-formylglutathione hydrolase: CBF45_11145.
  Trimethylamine => Trimethylamine N-oxide. Trimethylamine + NADPH + H+ + Oxygen <=> Trimethylamine N-oxide + NADP+ + H2O (R05623, EC 1.14.13.148). Catalysed by trimethylamine monooxygenase: CBF45_10040.

The pathway described above: Methane metabolism - Bordetella sp. J329
KEGG pathway boj00680
Class: Metabolism > Energy metabolism

Methane is metabolized principally by methanotrophs and methanogens in the global carbon cycle. Methanotrophs consume methane as the only source of carbon, while methanogens produce methane as a metabolic byproduct. Methylotrophs, which are microorganisms that can obtain energy for growth by oxidizing one-carbon compounds, such as methanol and methane, are situated between methanotrophs and methanogens. Methanogens can obtain energy for growth by converting a limited number of substrates to methane under anaerobic conditions. Three types of methanogenic pathways are known: CO2 to methane, methanol to methane, and acetate to methane. Methanogens use 2-mercaptoethanesulfonate (CoM; coenzyme M) as the terminal methyl carrier in methanogenesis and have four enzymes for CoM biosynthesis. Coenzyme B-Coenzyme M heterodisulfide reductase (Hdr), requiring for the final reaction steps of methanogenic pathway, is divided into two types: cytoplasmic HdrABC in most methanogens and membrane-bound HdrED in Methanosarcina species. In methanotrophs and methyltrophs methane is oxidized to form formaldehyde, which is at the diverging point for further oxidation to CO2 for energy source and assimilation for biosynthesis. There are three pathways that convert formaldehyde to C2 or C3 compounds: serine pathway, ribulose monophosphate pathway, and xylulose monophosphate pathway. The first two pathways are found in prokaryotes and the third is found in yeast. As a special case of methylotrophs, various amines can be used as carbon sources in trimethylamine metabolism.

Modules complete in this genome:
  Serine biosynthesis, glycerate-3P => serine (M00020)
